Biosynthesis of unsaturated fatty acids in an organism or community that the file does not name
Subsystem of Bordetella_SEED_model (SystemsBioinformatics/pub-data), a genome-scale metabolic model of an organism or community that the file does not name. It holds 10 reactions and 1 gene.
The model file names no subsystems; reactions are grouped by the subsystem or pathway that their identifiers have in BiGG, VMH, KEGG or MetaCyc, so a group may be only a fragment of its pathway.

1. R08191, EC 3.1.2.-
   H2O + (7Z,10Z,13Z,16Z)-Docosatetraenoyl-CoA <=> 2 H+ + CoA + Adrenic acid  (cytosol_0)
   Genes: BP3750
   Note: PROTEIN_ASSOCIATION:BP3750

2. R08188, EC 3.1.2.-
   H2O + Nervonoyl-CoA <=> 2 H+ + CoA + Nervonic acid  (cytosol_0)
   Genes: BP3750
   Note: PROTEIN_ASSOCIATION:BP3750

3. R08189, EC 3.1.2.-
   H2O + (7Z,10Z,13Z,16Z,19Z)-Docosapentaenoyl-CoA <=> 2 H+ + CoA + Docosapentaenoic acid  (cytosol_0)
   Genes: BP3750
   Note: PROTEIN_ASSOCIATION:BP3750

4. R08186, EC 3.1.2.-
   H2O + Icosenoyl-CoA <=> 2 H+ + CoA + Icosenoic acid  (cytosol_0)
   Genes: BP3750
   Note: PROTEIN_ASSOCIATION:BP3750

5. R08184, EC 3.1.2.-
   H2O + Behenoyl-CoA <=> H+ + CoA + Docosanoate  (cytosol_0)
   Genes: BP3750
   Note: PROTEIN_ASSOCIATION:BP3750

6. R08187, EC 3.1.2.-
   H2O + Docosenoyl-CoA <=> 2 H+ + CoA + Erucic acid  (cytosol_0)
   Genes: BP3750
   Note: PROTEIN_ASSOCIATION:BP3750

7. R08273, EC 3.1.2.-
   H2O + (13Z,16Z)-Docosadi-13,16-enoyl-CoA <=> 2 H+ + CoA + 13,16-Docosadienoic acid  (cytosol_0)
   Genes: BP3750
   Note: PROTEIN_ASSOCIATION:BP3750

8. R08192, EC 3.1.2.-
   H2O + (11Z,14Z,17Z)-Icosatrienoyl-CoA <=> 2 H+ + CoA + ETA  (cytosol_0)
   Genes: BP3750
   Note: PROTEIN_ASSOCIATION:BP3750

9. R08185, EC 3.1.2.-
   H2O + Lignoceroyl-CoA <=> 2 H+ + CoA + tetracosanoate  (cytosol_0)
   Genes: BP3750
   Note: PROTEIN_ASSOCIATION:BP3750

10. R08190, EC 3.1.2.-
   H2O + (11Z,14Z)-Icosadienoyl-CoA <=> 2 H+ + CoA + Icosadienoic acid  (cytosol_0)
   Genes: BP3750
   Note: PROTEIN_ASSOCIATION:BP3750